Toluene degradation in Salmonella typhimurium (strain 14028s / SGSC 2262)
Subsystem of Path2Models BMID000000141920, a genome-scale metabolic model of Salmonella typhimurium (strain 14028s / SGSC 2262). It holds 3 reactions and 2 genes.
The model assigns no subsystems; reactions are grouped by the KEGG pathway of their KEGG reaction, so a group may be only a fragment of its pathway. Arrows are two-way because the pipeline did not curate directions.

reaction | equation | compartment | EC | gene rule | PMID
MNXR58015_i: dienelactone hydrolase | H2O + 3-Chloro-2-methyldienelactone <=> H(+) + 3-chloro-2-methyl-maleylacetate | intracellular | 3.1.1.45 | STM14_4773 | -
MNXR10797_i: dienelactone hydrolase | H2O + 2-chloro-5-methyl-dienelactone <=> H(+) + 2-chloro-5-methyl-maleylacetate | intracellular | 3.1.1.-, 3.1.1.45 | STM14_4773 | -
MNXR15357_i: Toluene,NADPH:oxogen oxidoreductase (3-hydroxylating) | H2O + 3-phenylphenol + NADP(+) <=> H(+) + dioxygen + NADPH + toluene | intracellular | 1.14.13.- | STM14_0867 | -